Terpenoid backbone biosynthesis in Streptococcus pneumoniae GA17301
Subsystem of AGORA2 Streptococcus pneumoniae GA17301, a genome-scale metabolic model of Streptococcus pneumoniae GA17301, version 2.01. It holds 9 reactions and 1 gene.

reaction | equation | compartment | EC | gene rule | PMID
1-deoxy-D-xylulose 5-phosphate synthase | Glyceraldehyde 3-phosphate + H+ + Pyruvate -> CO2 + 1-deoxy-D-xylulose 5-phosphate | cytosol | 4.1.3.37 | - | -
1-deoxy-D-xylulose reductoisomerase | 1-deoxy-D-xylulose 5-phosphate + H+ + NADPH -> 2-C-methyl-D-erythritol 4-phosphate + NADP+ | cytosol | 1.1.1.267 | - | -
2-C-methyl-D-erythritol 4-phosphate cytidylyltransferase | 2-C-methyl-D-erythritol 4-phosphate + CTP + H+ -> 4-(cytidine 5-diphospho)-2-C-methyl-D-erythritol + Diphosphate | cytosol | 2.7.7.60 | CN45_RS09130 | -
4-(cytidine 5-diphospho)-2-C-methyl-D-erythritol kinase | 4-(cytidine 5-diphospho)-2-C-methyl-D-erythritol + ATP -> 2-phospho-4-(cytidine 5-diphospho)-2-C-methyl-D-erythritol + ADP + H+ | cytosol | 2.7.1.148 | - | -
2-C-methyl-D-erythritol 2,4-cyclodiphosphate synthase | 2-phospho-4-(cytidine 5-diphospho)-2-C-methyl-D-erythritol -> 2-C-methyl-D-erythritol 2,4-cyclodiphosphate + CMP | cytosol | 4.6.1.12 | - | -
2C-methyl-D-erythritol 2,4 cyclodiphosphate dehydratase | 2-C-methyl-D-erythritol 2,4-cyclodiphosphate + NADH -> 1-hydroxy-2-methyl-2-(E)-butenyl 4-diphosphate + H2O + NAD+ | cytosol | 1.17.7.1 | - | -
1-hydroxy-2-methyl-2-(E)-butenyl 4-diphosphate reductase (dmpp) | 1-hydroxy-2-methyl-2-(E)-butenyl 4-diphosphate + H+ + NADH -> Dimethylallyl diphosphate + H2O + NAD+ | cytosol | 1.17.1.2 | - | -
prenyl transferase | Farnesyl diphosphate + 4 Isopentenyl diphosphate -> all-trans-Heptaprenyl diphosphate + 4 Diphosphate | cytosol | 2.5.1.30 | - | -
all-trans-Heptaprenyltransferase | all-trans-Heptaprenyl diphosphate + Isopentenyl diphosphate -> all-trans-Octaprenyl diphosphate + Diphosphate | cytosol | 2.5.1.90 | - | -